One subsystem of AGORA2 Enterococcus faecalis ATCC 19433, a genome-scale metabolic model of Enterococcus faecalis ATCC 19433, version 2.01: 7 reactions and 14 genes.

1. (2E,6E)-farnesyl-diphosphate diphosphate-lyase(alpha-farnesene-forming)
   Farnesyl diphosphate ⇌ alpha-Farnesene + Diphosphate  (cytosol)
   Genes: WP_002357582.1 or WMC_RS10340

2. Hydroxymethylglutaryl CoA reductase (ir), EC 1.1.1.88
   2 H+ + Hydroxymethylglutaryl-CoA + 2 NADH → CoA + (R)-mevalonate + 2 NAD+  (cytosol)
   Genes: WMC_RS0103125

3. Mevalonate Kinase (ATP) Cytosol
   ATP + (R)-mevalonate → (R)-5-phosphonatomevalonate(3-) + ADP + H+  (cytosol)
   Genes: (WMC_RS07280 or WP_002355780.1) or (WMC_RS08760 or WP_002385993.1)

4. Phosphomevalonate Kinase, Cytosol
   (R)-5-phosphonatomevalonate(3-) + ATP → (R)-5-Diphosphomevalonate + ADP  (cytosol)
   Genes: WMC_RS07270 or WP_002355777.1

5. Diphosphomevalonate Decarboxylase, Cytosol
   (R)-5-Diphosphomevalonate + ATP → ADP + CO2 + Isopentenyl diphosphate + phosphate  (cytosol)
   Genes: WMC_RS07275 or WP_002355778.1

6. Isopentenyl-Diphosphate D-Isomerase, EC 5.3.3.2
   Isopentenyl diphosphate ⇌ Dimethylallyl diphosphate  (cytosol)
   Genes: WMC_RS07265

7. Hydroxymethylglutaryl CoA synthase, EC 2.3.3.10
   CoA + H+ + Hydroxymethylglutaryl-CoA ⇌ Acetoacetyl-CoA + Acetyl-CoA + H2O  (cytosol)
   Genes: WMC_RS09670 or WP_002361740.1

Genes: WMC_RS07275, WP_002355778.1, WP_002357582.1, WMC_RS10340, WMC_RS0103125, WMC_RS09670, WP_002361740.1, WMC_RS07265, WMC_RS07280, WP_002355780.1, WMC_RS08760, WP_002385993.1, WMC_RS07270, WP_002355777.1

Subsystem: Squalene and cholesterol synthesis